Glutathione metabolism in Campylobacter jejuni subsp. jejuni 00-2538
Subsystem of 1380768.3 (emmamglass/Bacterial_Pathogens_GENRE_Database), a genome-scale metabolic model of Campylobacter jejuni subsp. jejuni 00-2538. It holds 7 reactions and 7 genes.
The model file names no subsystems; reactions are grouped by the subsystem or pathway that their identifiers have in BiGG, VMH, KEGG or MetaCyc, so a group may be only a fragment of its pathway.
Gene identifiers with a prefix, such as cje:Cj0929, appear to be sequence matches in KEGG and can belong to other species.

reaction | equation | compartment | EC | gene rule | PMID
Cytosol Aminopeptidase | R-S-Cysteinylglycine + H2O <-> R-S-Alanine + Glycine | cytosol | 3.4.11.1, 3.4.11.2, 3.4.11.23 | cje:Cj0929 or dsf:UWK_00061 or cje:Cj0980 | -
L-cysteinylglycine dipeptidase | Cys-Gly + H2O <-> L-Cysteine + Glycine | cytosol | 3.4.11.1, 3.4.11.2, 3.4.11.23 | cje:Cj0929 or dsf:UWK_00061 or cje:Cj0980 | -
Glutathione Reductase (Nadph) | Oxidized glutathione + NADPH + H+ <-> NADP + 2 GSH | cytosol | 1.6.4.2, 1.8.1.7 | llm:llmg_2331 | -
gamma-L-Glutamyl-L-cysteinyl-glycine:spermidine ligase (ADP-forming) | ATP + GSH + Spermidine -> Glutathionylspermidine + ADP + Phosphate + H+ | cytosol | 6.3.1.8, 6.3.1.9 | hpit:NCTC13334_00926 | -
gamma-L-Glutamyl-L-cysteinyl-glycine:spermidine amidase | H2O + Glutathionylspermidine <-> GSH + Spermidine | cytosol | 3.5.1.-, 3.5.1.78 | hpit:NCTC13334_00926 | -
5-OXOPROLINASE-(ATP-HYDROLYSING)-RXN | 5-Oxoproline + 2 H2O + ATP <-> ADP + Phosphate + L-Glutamate + H+ | cytosol | 3.5.2.9 | pls:VT03_29825 | -
Isocitrate Dehydrogenase (Nadp+) | NADP + Isocitrate -> NADPH + CO2 + 2-Oxoglutarate | cytosol | 1.1.1.42 | cje:Cj0531 | -